ArabidopsisCoreModel (emilpaulitz/PCM): pseudo reaction,Strigol biosynthesis
Organism: an organism or community that the file does not name
1 reaction.

Boundary reactions, chloroplast, leaves the system: (2E,4E,6E)-7-Hydroxy-4-methylhepta-2,4,6-trienal.